One subsystem of AGORA2 Escherichia coli O104 H4 str Ec11 4987, a genome-scale metabolic model of Escherichia coli O104 H4 str Ec11 4987, version 2.01: 44 reactions and 65 genes.

reaction | equation | compartment | EC | gene rule | PMID
1-Pyrroline-4-hydroxy-2-carboxylate aminohydrolase (decyclizing) | 1-Pyrroline-4-hydroxy-2-carboxylate + H2O + H+ <-> 2,5-Dioxopentanoate + Ammonium | cytosol | 3.5.4.22 | BAE69_RS18990 | -
5-deoxyadenosine nuclosidase | 5-Deoxyadenosine + H2O -> 5-deoxyribose + Adenine | cytosol | - | - | -
Trans-aconitate methyltransferase | trans-Aconitate + S-Adenosyl-L-methionine -> E-3-carboxy-2-pentenedioate 6-methyl ester + S-Adenosyl-L-homocysteine | cytosol | 2.1.1.144 | BAE69_RS25880 or WP_001286556.1 | -
S-Adenosyl-L-methionine:[myelin-basic-protein]-arginine N-omega methyltransferase | S-Adenosyl-L-methionine + [Myeline basic protein] L-arginine <-> S-Adenosyl-L-homocysteine + H+ + [Myeline basic protein] N(omega)-methyl-L-arginine | cytosol | - | WP_000096011.1 | -
acetylornithine transaminase | N(2)-acetyl-L-ornithine + 2-Oxoglutarate <-> 2-acetamido-5-oxopentanoate + L-glutamate | cytosol | 2.6.1.11 | 1240763.3.2835_7.peg | -
glutamate 5-kinase | ATP + L-glutamate -> ADP + L-Glutamate 5-phosphate | cytosol | 2.7.2.11 | 1240763.3.3632.peg | -
Glutamate-5-semialdehyde dehydrogenase, reversible | L-Glutamate 5-phosphate + H+ + NADPH <-> L-Glutamate 5-semialdehyde + NADP+ + phosphate | cytosol | 1.2.1.41 | 1240763.3.3633.peg | -
ornithine transacetylase | N(2)-acetyl-L-ornithine + L-glutamate <-> N-acetyl-L-glutamate(2-) + Ornithine | cytosol | 2.3.1.35 | 1240763.3.2834.peg | -
acetylglutamate kinase | N-acetyl-L-glutamate(2-) + ATP -> N-acetyl-L-gamma-glutamyl phosphate(3-) + ADP | cytosol | 2.7.2.8 | (WP_001295507.1 or BAE69_RS14210) or (WP_001295507.1 or BAE69_RS14210) | -
L-Arginine:glycine amidinotransferase | 4-Aminobutanoate + L-arginine <-> 4-Guanidinobutanoate + Ornithine | cytosol | - | BAE69_RS21340 or BAE69_RS05560 or BAE69_RS16870 or WP_000130189.1 or BAE69_RS14150 | -
4-Guanidinobutanoate amidinohydrolase | 4-Guanidinobutanoate + H2O <-> 4-Aminobutanoate + Urea | cytosol | - | BAE69_RS18625 or WP_001295686.1 | -
Adenosylmethionine Decarboxylase | S-Adenosyl-L-methionine + H+ -> S-Adenosylmethioninamine + CO2 | cytosol | 4.1.1.50 | BAE69_RS17430 | -
allophanate hydrolase | Allophanate + H2O + 3 H+ -> 2 CO2 + 2 Ammonium | cytosol | 3.5.1.54 | BAE69_RS20380 and BAE69_RS20375 | -
amidase | 4-Guanidinobutanamide + H2O -> 4-Guanidinobutanoate + Ammonium | cytosol | 3.5.1.4 | BAE69_RS18045 | -
amidase | H2O + 2-Phenylacetamide -> Ammonium + phenylacetate | cytosol | 3.5.1.4 | BAE69_RS18045 | -
amidase | Acetamide + H2O -> Acetate + Ammonium | cytosol | 3.5.1.4 | BAE69_RS18045 | -
amidase | Acrylamide + H2O -> acrylate + Ammonium | cytosol | 3.5.1.4 | BAE69_RS18045 | -
arginine decarboxylase | L-arginine + H+ -> agmatinium(2+) + CO2 | cytosol | 4.1.1.19 | BAE69_RS15005 or BAE69_RS08010 or (WP_001295380.1 or WP_000978647.1) | -
agmatinase | agmatinium(2+) + H2O -> Putrescine + Urea | cytosol | 3.5.3.11 | WP_000105559.1 or BAE69_RS08000 | -
Spermidine:putrescine 4-aminobutyltransferase | Putrescine + Spermidine <-> trimethylenediaminium + Homospermidine | cytosol | - | BAE69_RS14105 or WP_001297633.1 | -
Putrescine:putrescine 4-aminobutyltransferase (ammonia-forming) | 2 Putrescine <-> Homospermidine + Ammonium | cytosol | - | WP_001297633.1 or BAE69_RS14105 | -
Putrescine Transaminase | 2-Oxoglutarate + Putrescine -> 4-Aminobutanal + L-glutamate | cytosol | 2.6.1.29 | WP_001297164.1 or BAE69_RS09180 | -
Arginine racemase | L-arginine <-> D-arginine | cytosol | - | BAE69_RS04865 or BAE69_RS13595 | -
Arginine succinyltransferase | L-arginine + Succinyl-CoA -> CoA + H+ + N2-Succinyl-L-arginine | cytosol | 2.3.1.109 | WP_000989416.1 or BAE69_RS01290 | -
Succinylarginine dihydrolase | 2 H2O + 2 H+ + N2-Succinyl-L-arginine -> CO2 + 2 Ammonium + N2-Succinyl-L-ornithine | cytosol | 2.6.1.69 | BAE69_RS01280 or WP_000995007.1 | -
Succinylornithine transaminase | 2-Oxoglutarate + N2-Succinyl-L-ornithine -> L-glutamate + N2-Succinyl-L-glutamate 5-semialdehyde | cytosol | 2.6.1.81 | BAE69_RS01295 | -
Succinylglutamic semialdehyde dehydrogenase | H2O + NAD+ + N2-Succinyl-L-glutamate 5-semialdehyde -> 2 H+ + NADH + N2-Succinyl-L-glutamate | cytosol | 1.2.1.71 | BAE69_RS01285 | -
Succinylglutamate desuccinylase | H2O + N2-Succinyl-L-glutamate -> L-glutamate + Succinate | cytosol | 3.5.1.96 | (WP_000368485.1 or BAE69_RS01275) or (WP_000368485.1 or BAE69_RS01275) | -
Carbamate kinase | ATP + CO2 + Ammonium -> ADP + Carbamoyl phosphate + 2 H+ | cytosol | - | BAE69_RS19540 or WP_000855388.1 or WP_000661649.1 or BAE69_RS18535 | -
N-acetylornithine carbamoyltransferase | N(2)-acetyl-L-ornithine + Carbamoyl phosphate -> N-Acetyl-L-citrulline + phosphate | cytosol | 2.1.3.9 | BAE69_RS05565 or BAE69_RS07990 or WP_000087298.1 or WP_000098614.1 | -
Creatinine iminohydrolase | creatinine + H2O + H+ <-> N-Methylhydantoin + Ammonium | cytosol | - | WP_001176295.1 or BAE69_RS24785 | -
L-Erythro-4-Hydroxyglutamate:2-Oxoglutarate Aminotransferase | 2-Oxoglutarate + erythro-4-hydroxy-L-glutamate(1-) -> 4-hydroxy-2-oxoglutarate(2-) + L-glutamate | cytosol | 2.6.1.1 | BAE69_RS21870 or WP_000462687.1 | -
2-dehydro-3-deoxy-phosphogluconate aldolase | 4-hydroxy-2-oxoglutarate(2-) <-> glyoxylate + Pyruvate | cytosol | 4.1.2.14 | (BAE69_RS01855 and BAE69_RS01855) or BAE69_RS01855 | -
gamma-glutamyl-gamma aminobutyric acid dehydrogenase | gamma-glutamyl-gamma-butyraldehyde + H2O + NADP+ <-> gamma-glutamyl-gamma aminobutyric acid + 2 H+ + NADPH | cytosol | 1.2.1.- | BAE69_RS24920 or (WP_000799956.1 or BAE69_RS10935 or WP_001289162.1) | -
Gamma-glutamyl-gamma aminobutyric acid dehydrogenase, NAD | gamma-glutamyl-gamma-butyraldehyde + H2O + NAD+ <-> gamma-glutamyl-gamma aminobutyric acid + 2 H+ + NADH | cytosol | 1.2.1.- | BAE69_RS24920 or (BAE69_RS10935 or WP_000799956.1 or WP_001289162.1) | -
methylthioadenosine nucleosidase | 5-Methylthioadenosine + H2O -> 5-Methylthio-D-ribose + Adenine | cytosol | 3.2.2.16 | BAE69_RS17630 and BAE69_RS17630 | -
L-ProlineNADP+ 5-oxidoreductase | NADP+ + L-proline <-> 1-Pyrroline-5-carboxylate + 2 H+ + NADPH | cytosol | 1.5.1.2 | WP_001295331.1 or BAE69_RS18845 | -
L-ProlineNAD+ 5-Oxidoreductase | NAD+ + L-proline -> 1-Pyrroline-5-carboxylate + 2 H+ + NADH | cytosol | 1.5.1.2, 1.5.99.8 | WP_001295331.1 or BAE69_RS18845 | -
Proline Dehydrogenase | FAD + L-proline -> 1-Pyrroline-5-carboxylate + FADH2 + H+ | cytosol | 1.5.-.-, 1.5.99.8 | BAE69_RS22695 | -
Proline dehydrogenase (trans-4-Hydroxy-L-proline) | trans-4-hydroxy-L-proline + FAD <-> L-1-Pyrroline-3-hydroxy-5-carboxylate + FADH2 + H+ | cytosol | 1.5.99.8 | BAE69_RS22695 | -
Glutathionylspermidine amidase | Glutathionylspermidine + H2O -> Reduced glutathione + Spermidine | cytosol | 3.5.1.78 | BAE69_RS08760 | -
Glutathionylspermidine synthetase | ATP + Reduced glutathione + Spermidine -> ADP + Glutathionylspermidine + H+ + phosphate | cytosol | 6.3.1.8 | BAE69_RS08760 | -
Spermidine acetyltransferase | Acetyl-CoA + Spermidine -> N(1)-acetylspermidinium(2+) + CoA + H+ | cytosol | 2.3.1.57 | WP_001138584.1 or BAE69_RS26070 | -
Spermidine acetyltransferase (N8) | Acetyl-CoA + Spermidine -> CoA + H+ + N(8)-acetylspermidinium(2+) | cytosol | 2.3.1.57, 2.6.1.29 | WP_001138584.1 or BAE69_RS26070 | -

Genes: BAE69_RS18990, BAE69_RS18625, WP_001295686.1, WP_001295507.1, BAE69_RS14210, BAE69_RS05565, BAE69_RS07990, WP_000087298.1, WP_000098614.1, BAE69_RS25880, WP_001286556.1, 1240763.3.2835_7.peg, BAE69_RS17430, WP_000105559.1, BAE69_RS08000, BAE69_RS20380, BAE69_RS20375, BAE69_RS18045, BAE69_RS21340, BAE69_RS05560, BAE69_RS16870, WP_000130189.1, BAE69_RS14150, BAE69_RS15005, BAE69_RS08010, WP_001295380.1, WP_000978647.1, BAE69_RS04865, BAE69_RS13595, WP_000989416.1, BAE69_RS01290, BAE69_RS19540, WP_000855388.1, WP_000661649.1, BAE69_RS18535, WP_001176295.1, BAE69_RS24785, BAE69_RS01855, BAE69_RS21870, WP_000462687.1, 1240763.3.3633.peg, BAE69_RS24920, WP_000799956.1, BAE69_RS10935, WP_001289162.1, 1240763.3.3632.peg, BAE69_RS08760, WP_000096011.1, BAE69_RS17630, 1240763.3.2834.peg, WP_001295331.1, BAE69_RS18845, BAE69_RS22695, BAE69_RS14105, WP_001297633.1, WP_001297164.1, BAE69_RS09180, BAE69_RS01280, WP_000995007.1, WP_000368485.1, BAE69_RS01275, BAE69_RS01285, BAE69_RS01295, WP_001138584.1, BAE69_RS26070

Subsystem: Arginine and proline metabolism